D-Glutamine and D-glutamate metabolism in Streptococcus pyogenes serotype M18 (strain MGAS8232)
Subsystem of Path2Models BMID000000141463, a genome-scale metabolic model of Streptococcus pyogenes serotype M18 (strain MGAS8232). It holds 4 reactions and 9 genes.
The model assigns no subsystems; reactions are grouped by the KEGG pathway of their KEGG reaction, so a group may be only a fragment of its pathway. Arrows are two-way because the pipeline did not curate directions.

1. UDP-N-acetylmuramoyl-L-alanine:D-glutamate ligase(ADP-forming) (MNXR5205_i), EC 6.3.2.9
   H(+) + ADP + phosphate + UDP-N-acetylmuramoyl-L-alanyl-D-glutamate(4-) <-> UDP-N-acetylmuramoyl-L-alaninate(3-) + ATP + D-glutamate  (intracellular)
   Genes: spyM18_1542 or MetaCyc_GHJG_1329_MONOMER

2. glutamate racemase (MNXR31606_i), EC 5.1.1.3
   L-glutamate <-> D-glutamate  (intracellular)
   Genes: spyM18_0411 or MetaCyc_GHJG_373_MONOMER

3. UDP-N-acetylmuramate:L-alanine ligase (ADP-forming) (MNXR55986_i), EC 6.3.2.8
   H(+) + UDP-N-acetylmuramoyl-L-alaninate(3-) + ADP + phosphate <-> ATP + L-alanine zwitterion + UDP-N-acetyl-alpha-D-muramate  (intracellular)
   Genes: spyM18_0398 or MetaCyc_GHJG_363_MONOMER

4. L-Glutamine amidohydrolase (MNXR32746_i), EC 1.4.1.13, 1.4.7.1, 3.5.1.2, 3.5.1.38, 4.3.3.6, 6.3.5.4, 6.3.5.5
   H2O + L-glutamine zwitterion <-> NH4(+) + L-glutamate  (intracellular)
   Genes: spyM18_1942 or MetaCyc_GHJG_765_MONOMER or MetaCyc_GHJG_766_MONOMER

Genes: spyM18_0398, MetaCyc_GHJG_363_MONOMER, spyM18_1542, MetaCyc_GHJG_1329_MONOMER, spyM18_0411, MetaCyc_GHJG_373_MONOMER, spyM18_1942, MetaCyc_GHJG_765_MONOMER, MetaCyc_GHJG_766_MONOMER